Glycolysis / Gluconeogenesis in Ligilactobacillus aviarius
Subsystem of Lactobacillus aviarius strain UMNLAv3 (Tjmoutinho/Lactobacillus), a genome-scale metabolic model of Ligilactobacillus aviarius. It holds 21 reactions and 25 genes.
The model file names no subsystems; reactions are grouped by the subsystem or pathway that their identifiers have in BiGG, VMH, KEGG or MetaCyc, so a group may be only a fragment of its pathway.

1. ITP:oxaloacetate carboxy-lyase (adding ITP; phosphoenolpyruvate-forming), EC 4.1.1.32
   Oxaloacetate + ITP <=> CO2 + Phosphoenolpyruvate + IDP  (cytosol)
   Genes: 1606__SBML_DOT6SBML_DOT__peg_._614

2. ATP:pyruvate 2-O-phosphotransferase, EC 2.7.1.40
   ATP + Pyruvate <=> ADP + Phosphoenolpyruvate + H+  (cytosol)
   Genes: 1606__SBML_DOT6SBML_DOT__peg_._681

3. 2-phospho-D-glycerate hydro-lyase (phosphoenolpyruvate-forming), EC 4.2.1.11
   2-Phospho-D-glycerate <=> H2O + Phosphoenolpyruvate  (cytosol)
   Genes: 1606__SBML_DOT6SBML_DOT__peg_._1035 or 1606__SBML_DOT6SBML_DOT__peg_._902

4. Salicin 6-phosphate glucohydrolase, EC 3.2.1.86
   H2O + Salicin-6P => beta-D-Glucose 6-phosphate + Saligenin  (cytosol)
   Genes: 1606__SBML_DOT6SBML_DOT__peg_._338 or 1606__SBML_DOT6SBML_DOT__peg_._338

5. beta-D-Glucose 6-phosphate ketol-isomerase, EC 5.3.1.9
   beta-D-Glucose 6-phosphate <=> D-fructose-6-phosphate  (cytosol)
   Genes: 1606__SBML_DOT6SBML_DOT__peg_._788

6. ATP:beta-D-glucose 6-phosphotransferase, EC 2.7.1.1, 2.7.1.2
   ATP + beta-D-Glucose <=> ADP + H+ + beta-D-Glucose 6-phosphate  (cytosol)
   Genes: 1606__SBML_DOT6SBML_DOT__peg_._605

7. alpha-D-Glucose 6-phosphate ketol-isomerase, EC 5.1.3.15, 5.3.1.9
   D-glucose-6-phosphate <=> beta-D-Glucose 6-phosphate  (cytosol)
   Genes: 1606__SBML_DOT6SBML_DOT__peg_._788

8. D-Glyceraldehyde-3-phosphate:NAD+ oxidoreductase(phosphorylating), EC 1.2.1.12, 1.2.1.59
   NAD + Phosphate + Glyceraldehyde3-phosphate <=> NADH + H+ + 1,3-Bisphospho-D-glycerate  (cytosol)
   Genes: 1606__SBML_DOT6SBML_DOT__peg_._1038 or 1606__SBML_DOT6SBML_DOT__peg_._1509 or 1606__SBML_DOT6SBML_DOT__peg_._735 or 1606__SBML_DOT6SBML_DOT__peg_._838 or 1606__SBML_DOT6SBML_DOT__peg_._885

9. ATP:3-phospho-D-glycerate 1-phosphotransferase, EC 2.7.2.3
   ATP + 3-Phosphoglycerate <=> ADP + 1,3-Bisphospho-D-glycerate  (cytosol)
   Genes: 1606__SBML_DOT6SBML_DOT__peg_._1037

10. 3-phospho-D-glycerate 1,2-phosphomutase, EC 5.4.2.1, 5.4.2.4
   H+ + 1,3-Bisphospho-D-glycerate <=> DPG  (cytosol)
   Genes: 1606__SBML_DOT6SBML_DOT__peg_._779

11. GTP:oxaloacetate carboxy-lyase (adding GTP;phosphoenolpyruvate-forming), EC 4.1.1.32
   Oxaloacetate + GTP => CO2 + GDP + Phosphoenolpyruvate  (cytosol)
   Genes: 1606__SBML_DOT6SBML_DOT__peg_._614

12. (S)-Lactate:NAD+ oxidoreductase, EC 1.1.1.27
   NAD + L-Lactate <=> NADH + Pyruvate + H+  (cytosol)
   Genes: 1606__SBML_DOT6SBML_DOT__peg_._1294 or 1606__SBML_DOT6SBML_DOT__peg_._1294

13. pyruvate:thiamin diphosphate acetaldehydetransferase (decarboxylating), EC 1.2.4.1, 2.2.1.6, 4.1.1.1
   Pyruvate + TPP + H+ => CO2 + 2-Hydroxyethyl-ThPP  (cytosol)
   Genes: 1606__SBML_DOT6SBML_DOT__peg_._339 or (1606__SBML_DOT6SBML_DOT__peg_._638 and 1606__SBML_DOT6SBML_DOT__peg_._639) or 1606__SBML_DOT6SBML_DOT__peg_._339

14. 2-(alpha-Hydroxyethyl)thiamine diphosphate:lipoamide, EC 1.2.4.1
   Lipoamide + 2-Hydroxyethyl-ThPP <=> TPP + S-Acetyldihydrolipoamide  (cytosol)
   Genes: 1606__SBML_DOT6SBML_DOT__peg_._638 and 1606__SBML_DOT6SBML_DOT__peg_._639

15. rxn00544, EC 4.1.1.1
   TPP + Acetaldehyde <=> 2-Hydroxyethyl-ThPP  (cytosol)
   Genes: 1606__SBML_DOT6SBML_DOT__peg_._339 or 1606__SBML_DOT6SBML_DOT__peg_._339

16. acetyl-CoA:enzyme N6-(dihydrolipoyl)lysine S-acetyltransferase, EC 2.3.1.12
   Acetyl-CoA + Dihydrolipoamide <=> CoA + S-Acetyldihydrolipoamide  (cytosol)
   Genes: 1606__SBML_DOT6SBML_DOT__peg_._640

17. D-glyceraldehyde-3-phosphate aldose-ketose-isomerase, EC 5.3.1.1
   Glyceraldehyde3-phosphate <=> Glycerone-phosphate  (cytosol)
   Genes: 1606__SBML_DOT6SBML_DOT__peg_._1036

18. Arbutin 6-phosphate glucohydrolase, EC 3.2.1.86
   H2O + Arbutin-6P => Quinol + beta-D-Glucose 6-phosphate  (cytosol)
   Genes: 1606__SBML_DOT6SBML_DOT__peg_._338 or 1606__SBML_DOT6SBML_DOT__peg_._338

19. 2-Phospho-D-glycerate 2,3-phosphomutase, EC 5.4.2.1, 5.4.2.11, 5.4.2.12
   2-Phospho-D-glycerate <=> 3-Phosphoglycerate  (cytosol)
   Genes: 1606__SBML_DOT6SBML_DOT__peg_._1113 or 1606__SBML_DOT6SBML_DOT__peg_._377 or 1606__SBML_DOT6SBML_DOT__peg_._409

20. alpha-D-Glucose 1-phosphate 1,6-phosphomutase, EC 5.4.2.2, 5.4.2.5
   Glucose-1-phosphate <=> D-glucose-6-phosphate  (cytosol)
   Genes: 1606__SBML_DOT6SBML_DOT__peg_._84

21. D-glucose 1-epimerase, EC 5.1.3.3
   D-Glucose <=> beta-D-Glucose  (cytosol)
   Genes: 1606__SBML_DOT6SBML_DOT__peg_._1109

Genes: 1606__SBML_DOT6SBML_DOT__peg_._638, 1606__SBML_DOT6SBML_DOT__peg_._639, 1606__SBML_DOT6SBML_DOT__peg_._614, 1606__SBML_DOT6SBML_DOT__peg_._339, 1606__SBML_DOT6SBML_DOT__peg_._681, 1606__SBML_DOT6SBML_DOT__peg_._338, 1606__SBML_DOT6SBML_DOT__peg_._1038, 1606__SBML_DOT6SBML_DOT__peg_._1509, 1606__SBML_DOT6SBML_DOT__peg_._735, 1606__SBML_DOT6SBML_DOT__peg_._838, 1606__SBML_DOT6SBML_DOT__peg_._885, 1606__SBML_DOT6SBML_DOT__peg_._788, 1606__SBML_DOT6SBML_DOT__peg_._1294, 1606__SBML_DOT6SBML_DOT__peg_._1036, 1606__SBML_DOT6SBML_DOT__peg_._640, 1606__SBML_DOT6SBML_DOT__peg_._605, 1606__SBML_DOT6SBML_DOT__peg_._1037, 1606__SBML_DOT6SBML_DOT__peg_._1113, 1606__SBML_DOT6SBML_DOT__peg_._377, 1606__SBML_DOT6SBML_DOT__peg_._409, 1606__SBML_DOT6SBML_DOT__peg_._1035, 1606__SBML_DOT6SBML_DOT__peg_._902, 1606__SBML_DOT6SBML_DOT__peg_._779, 1606__SBML_DOT6SBML_DOT__peg_._84, 1606__SBML_DOT6SBML_DOT__peg_._1109